# Biosynthesis of nucleotide sugars - Chryseobacterium piperi
KEGG pathway cpip01250
Organism: Chryseobacterium piperi (Prokaryotes > Bacteria > Bacteroidota > Chryseobacterium)
Derived from the reference map by orthology, which does not show that the pathway is active here.
Class: Pathway map

CMP-KDO biosynthesis, ribulose-5P => CMP-KDO (module M00063, complete in this genome)
(1) D-Ribulose 5-phosphate => D-Arabinose 5-phosphate. D-Arabinose 5-phosphate <=> D-Ribulose 5-phosphate (R01530, EC 5.3.1.13). Catalysed by arabinose-5-phosphate isomerase: CJF12_02710.
(2) D-Arabinose 5-phosphate => 3-Deoxy-D-manno-octulosonate 8-phosphate. 3-Deoxy-D-manno-octulosonate 8-phosphate + Orthophosphate <=> Phosphoenolpyruvate + D-Arabinose 5-phosphate + H2O (R03254, EC 2.5.1.55). Catalysed by 2-dehydro-3-deoxyphosphooctonate aldolase (KDO 8-P synthase): CJF12_03500.
(3) 3-Deoxy-D-manno-octulosonate 8-phosphate => 3-Deoxy-D-manno-octulosonate. 3-Deoxy-D-manno-octulosonate 8-phosphate + H2O <=> 3-Deoxy-D-manno-octulosonate + Orthophosphate (R03350, EC 3.1.3.45). Catalysed by 3-deoxy-D-manno-octulosonate 8-phosphate phosphatase (KDO 8-P phosphatase): CJF12_14355.
(4) 3-Deoxy-D-manno-octulosonate => CMP-3-deoxy-D-manno-octulosonate. CTP + 3-Deoxy-D-manno-octulosonate <=> Diphosphate + CMP-3-deoxy-D-manno-octulosonate (R03351, EC 2.7.7.38). Catalysed by 3-deoxy-manno-octulosonate cytidylyltransferase (CMP-KDO synthetase): kdsB (CJF12_03395).

dTDP-L-Rha biosynthesis, Glc-1P => dTDP-L-Rha (module M00793, complete in this genome)
(1) D-Glucose 1-phosphate => dTDP-glucose. dTTP + D-Glucose 1-phosphate <=> Diphosphate + dTDP-glucose (R02328, EC 2.7.7.24). Catalysed by glucose-1-phosphate thymidylyltransferase: CJF12_11615, rfbA (CJF12_12690).
(2) dTDP-glucose => dTDP-4-oxo-6-deoxy-D-glucose. dTDP-glucose <=> dTDP-4-oxo-6-deoxy-D-glucose + H2O (R06513, EC 4.2.1.46). Catalysed by dTDP-glucose 4,6-dehydratase: rfbB (CJF12_12685), rfbB (CJF12_18985).
(3) dTDP-4-oxo-6-deoxy-D-glucose <=> dTDP-4-dehydro-beta-L-rhamnose (R06514, EC 5.1.3.13). Catalysed by dTDP-4-dehydrorhamnose 3,5-epimerase: rfbC (CJF12_18990), rfbC (CJF12_19110).
(4) dTDP-4-dehydro-beta-L-rhamnose => dTDP-L-rhamnose. dTDP-L-rhamnose + NADP+ <=> dTDP-4-dehydro-beta-L-rhamnose + NADPH + H+ (R02777, EC 1.1.1.133). Catalysed by dTDP-4-dehydrorhamnose reductase: rfbD (CJF12_16080).

UDP-GalNAcA biosynthesis, UDP-GlcNAc => UDP-GalNAcA (module M01036, complete in this genome)
(1) UDP-N-acetyl-alpha-D-glucosamine => UDP-N-acetyl-2-amino-2-deoxy-D-glucuronate. UDP-N-acetyl-alpha-D-glucosamine + 2 NAD+ + H2O <=> UDP-N-acetyl-2-amino-2-deoxy-D-glucuronate + 2 NADH + 2 H+ (R00421, EC 1.1.1.136). Catalysed by UDP-N-acetyl-D-glucosamine/UDP-N-acetyl-D-galactosamine dehydrogenase: CJF12_18980.
(2) UDP-N-acetyl-2-amino-2-deoxy-D-glucuronate <=> UDP-N-acetyl-D-galactosaminuronic acid (R08706, EC 5.1.3.45). Catalysed by UDP-N-acetylglucosamine/UDP-N-acetyl-alpha-D-glucosaminouronate 4-epimerase: CJF12_18975.
(3) From the substrate of step 1: UDP-N-acetyl-alpha-D-glucosamine <=> UDP-N-acetyl-D-galactosamine (R00418, EC 5.1.3.7). Catalysed by UDP-N-acetylglucosamine/UDP-N-acetyl-alpha-D-glucosaminouronate 4-epimerase: CJF12_18975.
(4) UDP-N-acetyl-D-galactosamine => UDP-N-acetyl-D-galactosaminuronic acid. UDP-N-acetyl-D-galactosamine + 2 NAD+ + H2O <=> UDP-N-acetyl-D-galactosaminuronic acid + 2 NADH + 2 H+ (R06894, EC 1.1.1.-). Catalysed by UDP-N-acetyl-D-glucosamine/UDP-N-acetyl-D-galactosamine dehydrogenase: CJF12_18980.

UDP-Gal biosynthesis, Gal => UDP-Gal (module M00554, complete in this genome)
(1) alpha-D-Galactose => alpha-D-Galactose 1-phosphate. ATP + alpha-D-Galactose <=> ADP + alpha-D-Galactose 1-phosphate (R01092, EC 2.7.1.6). Catalysed by galactokinase: galK (CJF12_11155).
(2) alpha-D-Galactose 1-phosphate => UDP-alpha-D-galactose. UDP-glucose + alpha-D-Galactose 1-phosphate <=> D-Glucose 1-phosphate + UDP-alpha-D-galactose (R00955, EC 2.7.7.12). Catalysed by UDPglucose--hexose-1-phosphate uridylyltransferase: CJF12_11150.

UDP-GlcA/GalA biosynthesis, UDP-Glc => UDP-GlcA => UDP-GalA (module M00999, complete in this genome)
(1) UDP-glucose => UDP-glucuronate. UDP-glucose + H2O + 2 NAD+ <=> UDP-glucuronate + 2 NADH + 2 H+ (R00286, EC 1.1.1.22). Catalysed by UDPglucose 6-dehydrogenase: CJF12_12680.
(2) UDP-glucuronate <=> UDP-D-galacturonate (R01385, EC 5.1.3.6). Catalysed by UDP-glucuronate 4-epimerase: CJF12_14895.

UDP-MurNAc biosynthesis, Fru-6P => UDP-MurNAc (module M00995, partly present)
(1) D-Fructose 6-phosphate => D-Glucosamine 6-phosphate. L-Glutamine + D-Fructose 6-phosphate <=> L-Glutamate + D-Glucosamine 6-phosphate (R00768, EC 2.6.1.16). Catalysed by glutamine---fructose-6-phosphate transaminase (isomerizing): glmS (CJF12_10075).
(2) D-Glucosamine 6-phosphate => alpha-D-Glucosamine 1-phosphate. Reaction R02060. No gene is listed for this step.
(3) alpha-D-Glucosamine 1-phosphate => N-Acetyl-alpha-D-glucosamine 1-phosphate. Reaction R05332. No gene is listed for this step.
(4) N-Acetyl-alpha-D-glucosamine 1-phosphate => UDP-N-acetyl-alpha-D-glucosamine. Reaction R00416. No gene is listed for this step.
(5) UDP-N-acetyl-alpha-D-glucosamine => UDP-N-acetyl-3-(1-carboxyvinyl)-D-glucosamine. Phosphoenolpyruvate + UDP-N-acetyl-alpha-D-glucosamine <=> UDP-N-acetyl-3-(1-carboxyvinyl)-D-glucosamine + Orthophosphate (R00660, EC 2.5.1.7). Catalysed by UDP-N-acetylglucosamine 1-carboxyvinyltransferase: murA (CJF12_18340).
(6) UDP-N-acetyl-3-(1-carboxyvinyl)-D-glucosamine => UDP-N-acetylmuramate. UDP-N-acetylmuramate + NAD+ <=> UDP-N-acetyl-3-(1-carboxyvinyl)-D-glucosamine + NADH + H+ (R03191, EC 1.3.1.98). Catalysed by UDP-N-acetylmuramate dehydrogenase: CJF12_18295. Alternatively: UDP-N-acetylmuramate + NADP+ <=> UDP-N-acetyl-3-(1-carboxyvinyl)-D-glucosamine + NADPH + H+ (R03192, EC 1.3.1.98). Catalysed by UDP-N-acetylmuramate dehydrogenase: CJF12_18295.

UDP-MurNAc biosynthesis, anhMurNAc => UDP-MurNAc (module M00996, partly present)
(1) 1,6-Anhydro-N-acetyl-beta-muramate => N-Acetylmuramic acid 6-phosphate. ATP + 1,6-Anhydro-N-acetyl-beta-muramate + H2O <=> ADP + N-Acetylmuramic acid 6-phosphate (R12755, EC 2.7.1.170). Catalysed by anhydro-N-acetylmuramic acid kinase: CJF12_00635.
(2) N-Acetylmuramic acid 6-phosphate => N-Acetylmuramate. Reaction R11785. No gene is listed for this step.
(3) N-Acetylmuramate => N-Acetylmuramic acid alpha-1-phosphate. N-Acetylmuramate + ATP <=> N-Acetylmuramic acid alpha-1-phosphate + ADP (R11024, EC 2.7.1.221). Catalysed by N-acetylmuramate 1-kinase: CJF12_12975.
(4) N-Acetylmuramic acid alpha-1-phosphate => UDP-N-acetylmuramate. N-Acetylmuramic acid alpha-1-phosphate + UTP <=> UDP-N-acetylmuramate + Diphosphate (R11025, EC 2.7.7.99). Catalysed by N-acetyl-alpha-D-muramate 1-phosphate uridylyltransferase: CJF12_12985.

UDP-Glc biosynthesis, Glc => UDP-Glc (module M00549, partly present)
(1) alpha-D-Glucose => alpha-D-Glucose 6-phosphate. ATP + alpha-D-Glucose <=> ADP + alpha-D-Glucose 6-phosphate (R01786, EC 2.7.1.2). Catalysed by glucokinase: CJF12_08315; glucokinase: CJF12_14855.
(2) alpha-D-Glucose 6-phosphate => D-Glucose 1-phosphate. D-Glucose 1-phosphate <=> alpha-D-Glucose 6-phosphate (R00959, EC 5.4.2.2). Catalysed by phosphoglucomutase: CJF12_03375.
(3) D-Glucose 1-phosphate => UDP-glucose. Reaction R00289. No gene is listed for this step.

GDP-Man biosynthesis, Man => GDP-Man (module M01015, partly present)
(1) D-Mannose => D-Mannose 6-phosphate. Reaction R01326. No gene is listed for this step.
(2) D-Mannose 6-phosphate <=> D-Mannose 1-phosphate (R01818, EC 5.4.2.8). Catalysed by phosphomannomutase: glmM (CJF12_14505).
(3) D-Mannose 1-phosphate => GDP-mannose. GTP + D-Mannose 1-phosphate <=> Diphosphate + GDP-mannose (R00885, EC 2.7.7.13). Catalysed by mannose-1-phosphate guanylyltransferase: CJF12_14095.

Further reactions
- UDP-2-acetamido-2-deoxy-alpha-D-ribo-hex-3-uluronate => UDP-2-acetamido-3-amino-2,3-dideoxy-alpha-D-glucuronate. UDP-2-acetamido-2-deoxy-alpha-D-ribo-hex-3-uluronate + L-Glutamate <=> UDP-2-acetamido-3-amino-2,3-dideoxy-alpha-D-glucuronate + 2-Oxoglutarate (R10141, EC 2.6.1.98). Catalysed by UDP-2-acetamido-2-deoxy-ribo-hexuluronate aminotransferase: CJF12_06935.
- UDP-glucose <=> UDP-alpha-D-galactose (R00291, EC 5.1.3.2). Catalysed by UDP-glucose 4-epimerase: CJF12_05380, galE (CJF12_06925).
- D-Glucose 1-phosphate => ADP-glucose. ATP + D-Glucose 1-phosphate <=> Diphosphate + ADP-glucose (R00948, EC 2.7.7.27). Catalysed by glucose-1-phosphate adenylyltransferase: CJF12_02940.
- GDP-mannose <=> GDP-L-galactose (R00889, EC 5.1.3.18). Catalysed by GDP-D-mannose 3', 5'-epimerase: CJF12_19095.
- GDP-mannose <=> GDP-L-gulose (R07672, EC 5.1.3.18). Catalysed by GDP-D-mannose 3', 5'-epimerase: CJF12_19095.
- alpha-D-Glucose 6-phosphate <=> D-Fructose 6-phosphate (R13199, EC 5.3.1.9). Catalysed by glucose-6-phosphate isomerase: CJF12_15415.
- N-Acetyl-D-glucosamine => N-Acetyl-alpha-D-glucosamine 1-phosphate. N-Acetyl-D-glucosamine + ATP <=> N-Acetyl-alpha-D-glucosamine 1-phosphate + ADP (R08968, EC 2.7.1.162, 2.7.1.-). Catalysed by N-acetylmuramate 1-kinase: CJF12_12975.
- D-Fructose => D-Fructose 6-phosphate. ATP + D-Fructose <=> ADP + D-Fructose 6-phosphate (R00760, EC 2.7.1.4). Catalysed by fructokinase: CJF12_05580.

Modules complete in this genome
- CMP-KDO biosynthesis, ribulose-5P => CMP-KDO (M00063)
- UDP-Gal biosynthesis, Gal => UDP-Gal (M00554)
- dTDP-L-Rha biosynthesis, Glc-1P => dTDP-L-Rha (M00793)
- UDP-GalNAcA biosynthesis, UDP-GlcNAc => UDP-GalNAcA (M01036)
- UDP-GlcA/GalA biosynthesis, UDP-Glc => UDP-GlcA => UDP-GalA (M00999)
